galactolipid synthesis, prokaryotic pathway in an organism or community that the file does not name
Subsystem of Model Exported from COBRA Toolbox (emilpaulitz/PCM), a genome-scale metabolic model of an organism or community that the file does not name. It holds 36 reactions and 4 genes.

1. monogalactosyldiacylglycerol synthase, EC 2.4.1.46
   UDP-alpha-D-galactose [chloroplast] + [GL0201] DG(16:0/16:0) [chloroplastMembrane] + 0.447731 prot_standard [chloroplast] -> Uridine diphosphate [chloroplast] + H+, proton [chloroplast] + [GL0501] MGDG(16:0/16:0) [chloroplastMembrane]

2. palmitoyl-(glycerolipid) 7-desaturase, EC 1.14.19.42
   O2, oxygen [chloroplast] + 2 H+, proton [chloroplast] + 2 Reduced ferredoxin [chloroplast] + [GL0501] MGDG(16:0/16:0) [chloroplastMembrane] + 58.6095 prot_G00940 [chloroplast] -> 2 H2O, water [chloroplast] + 2 Oxidized ferredoxin [chloroplast] + [GL0501] MGDG(16:0/16:1(7Z)) [chloroplastMembrane]
   Genes: ATShahdara_3G25060

3. palmitoyl-(glycerolipid) 7-desaturase, EC 1.14.19.42
   O2, oxygen [chloroplast] + 2 H+, proton [chloroplast] + 2 Reduced ferredoxin [chloroplast] + [GL0501] MGDG(16:0/16:1(7Z)) [chloroplastMembrane] + 58.6095 prot_G00940 [chloroplast] -> 2 H2O, water [chloroplast] + 2 Oxidized ferredoxin [chloroplast] + [GL0501] MGDG(16:1(7Z)/16:1(7Z)) [chloroplastMembrane]
   Genes: ATShahdara_3G25060

4. omega-6 fatty acid desaturase, chloroplastic, EC 1.14.19.23
   O2, oxygen [chloroplast] + 2 H+, proton [chloroplast] + 2 Reduced ferredoxin [chloroplast] + [GL0501] MGDG(16:1(7Z)/16:1(7Z)) [chloroplastMembrane] + 91.6688 prot_G01000 [chloroplast] -> 2 H2O, water [chloroplast] + 2 Oxidized ferredoxin [chloroplast] + [GL0501] MGDG(16:1(7Z)/16:2(7Z,10Z)) [chloroplastMembrane]
   Genes: ATShahdara_4G37920

5. digalactosyldiacylglycerol synthase, EC 2.4.1.241
   UDP-alpha-D-galactose [chloroplast] + [GL0501] MGDG(16:1(7Z)/16:2(7Z,10Z)) [chloroplastMembrane] + 0.447731 prot_standard [chloroplast] -> Uridine diphosphate [chloroplast] + H+, proton [chloroplast] + [GL0501] DGDG(16:1(7Z)_16:2(7Z,10Z)) [chloroplastMembrane]

6. palmitoyl-(glycerolipid) 7-desaturase, EC 1.14.19.42
   O2, oxygen [chloroplast] + 2 H+, proton [chloroplast] + 2 Reduced ferredoxin [chloroplast] + [GL0501] MGDG(18:1(9Z)/16:0), prokaryotic [chloroplastMembrane] + 58.6095 prot_G00940 [chloroplast] -> 2 H2O, water [chloroplast] + 2 Oxidized ferredoxin [chloroplast] + [GL0501] MGDG(18:1(9Z)/16:1(7Z)), prokaryotic [chloroplastMembrane]
   Genes: ATShahdara_3G25060

7. omega-6 fatty acid desaturase, chloroplastic, EC 1.14.19.23
   O2, oxygen [chloroplast] + 2 H+, proton [chloroplast] + 2 Reduced ferredoxin [chloroplast] + [GL0501] MGDG(18:1(9Z)/16:1(7Z)), prokaryotic [chloroplastMembrane] + 91.6688 prot_G01000 [chloroplast] -> 2 H2O, water [chloroplast] + 2 Oxidized ferredoxin [chloroplast] + [GL0501] MGDG(18:2(9Z,12Z)/16:1(7Z)), prokaryotic [chloroplastMembrane]
   Genes: ATShahdara_4G37920

8. omega-6 fatty acid desaturase, chloroplastic, EC 1.14.19.23
   O2, oxygen [chloroplast] + 2 H+, proton [chloroplast] + 2 Reduced ferredoxin [chloroplast] + [GL0501] MGDG(18:2(9Z,12Z)/16:1(7Z)), prokaryotic [chloroplastMembrane] + 91.6688 prot_G01000 [chloroplast] -> 2 H2O, water [chloroplast] + 2 Oxidized ferredoxin [chloroplast] + [GL0501] MGDG(18:2(9Z,12Z)/16:2(7Z,10Z)), prokaryotic [chloroplastMembrane]
   Genes: ATShahdara_4G37920

9. sn-2 acyl-lipid omega-3 desaturase, chloroplastic, EC 1.14.19.35
   O2, oxygen [chloroplast] + 2 H+, proton [chloroplast] + 2 Reduced ferredoxin [chloroplast] + [GL0501] MGDG(18:2(9Z,12Z)/16:2(7Z,10Z)), prokaryotic [chloroplastMembrane] + 70.4346 prot_G00901 [chloroplast] -> 2 H2O, water [chloroplast] + 2 Oxidized ferredoxin [chloroplast] + [GL0501] MGDG(18:2(9Z,12Z)/16:3(7Z,10Z,13Z)), prokaryotic [chloroplastMembrane]
   Genes: ATShahdara_3G22600

10. sn-2 acyl-lipid omega-3 desaturase, chloroplastic, EC 1.14.19.35
   O2, oxygen [chloroplast] + 2 H+, proton [chloroplast] + 2 Reduced ferredoxin [chloroplast] + [GL0501] MGDG(18:2(9Z,12Z)/16:3(7Z,10Z,13Z)), prokaryotic [chloroplastMembrane] + 70.4346 prot_G00901 [chloroplast] -> 2 H2O, water [chloroplast] + 2 Oxidized ferredoxin [chloroplast] + [GL0501] MGDG(18:3(9Z,12Z,15Z)/16:3(7Z,10Z,13Z)), prokaryotic [chloroplastMembrane]
   Genes: ATShahdara_3G22600

11. sn-2 acyl-lipid omega-3 desaturase, chloroplastic, EC 1.14.19.35
   O2, oxygen [chloroplast] + 2 H+, proton [chloroplast] + 2 Reduced ferredoxin [chloroplast] + [GL0501] MGDG(18:2(9Z,12Z)/16:3(7Z,10Z,13Z)), prokaryotic [chloroplastMembrane] + 69.0637 prot_G01386 [chloroplast] -> 2 H2O, water [chloroplast] + 2 Oxidized ferredoxin [chloroplast] + [GL0501] MGDG(18:3(9Z,12Z,15Z)/16:3(7Z,10Z,13Z)), prokaryotic [chloroplastMembrane]
   Genes: ATShahdara_5G14320

12. sn-2 acyl-lipid omega-3 desaturase, chloroplastic, EC 1.14.19.35
   O2, oxygen [chloroplast] + 2 H+, proton [chloroplast] + 2 Reduced ferredoxin [chloroplast] + [GL0501] MGDG(18:2(9Z,12Z)/16:2(7Z,10Z)), prokaryotic [chloroplastMembrane] + 69.0637 prot_G01386 [chloroplast] -> 2 H2O, water [chloroplast] + 2 Oxidized ferredoxin [chloroplast] + [GL0501] MGDG(18:2(9Z,12Z)/16:3(7Z,10Z,13Z)), prokaryotic [chloroplastMembrane]
   Genes: ATShahdara_5G14320

13. sn-2 acyl-lipid omega-3 desaturase, chloroplastic, EC 1.14.19.35
   O2, oxygen [chloroplast] + 2 H+, proton [chloroplast] + 2 Reduced ferredoxin [chloroplast] + [GL0501] MGDG(18:2(9Z,12Z)/16:2(7Z,10Z)), prokaryotic [chloroplastMembrane] + 70.4346 prot_G00901 [chloroplast] -> 2 H2O, water [chloroplast] + 2 Oxidized ferredoxin [chloroplast] + [GL0501] MGDG(18:3(9Z,12Z,15Z)/16:2(7Z,10Z)), prokaryotic [chloroplastMembrane]
   Genes: ATShahdara_3G22600

14. sn-2 acyl-lipid omega-3 desaturase, chloroplastic, EC 1.14.19.35
   O2, oxygen [chloroplast] + 2 H+, proton [chloroplast] + 2 Reduced ferredoxin [chloroplast] + [GL0501] MGDG(18:3(9Z,12Z,15Z)/16:2(7Z,10Z)), prokaryotic [chloroplastMembrane] + 70.4346 prot_G00901 [chloroplast] -> 2 H2O, water [chloroplast] + 2 Oxidized ferredoxin [chloroplast] + [GL0501] MGDG(18:3(9Z,12Z,15Z)/16:3(7Z,10Z,13Z)), prokaryotic [chloroplastMembrane]
   Genes: ATShahdara_3G22600

15. sn-2 acyl-lipid omega-3 desaturase, chloroplastic, EC 1.14.19.35
   O2, oxygen [chloroplast] + 2 H+, proton [chloroplast] + 2 Reduced ferredoxin [chloroplast] + [GL0501] MGDG(18:3(9Z,12Z,15Z)/16:2(7Z,10Z)), prokaryotic [chloroplastMembrane] + 69.0637 prot_G01386 [chloroplast] -> 2 H2O, water [chloroplast] + 2 Oxidized ferredoxin [chloroplast] + [GL0501] MGDG(18:3(9Z,12Z,15Z)/16:3(7Z,10Z,13Z)), prokaryotic [chloroplastMembrane]
   Genes: ATShahdara_5G14320

16. sn-2 acyl-lipid omega-3 desaturase, chloroplastic, EC 1.14.19.35
   O2, oxygen [chloroplast] + 2 H+, proton [chloroplast] + 2 Reduced ferredoxin [chloroplast] + [GL0501] MGDG(18:2(9Z,12Z)/16:2(7Z,10Z)), prokaryotic [chloroplastMembrane] + 69.0637 prot_G01386 [chloroplast] -> 2 H2O, water [chloroplast] + 2 Oxidized ferredoxin [chloroplast] + [GL0501] MGDG(18:3(9Z,12Z,15Z)/16:2(7Z,10Z)), prokaryotic [chloroplastMembrane]
   Genes: ATShahdara_5G14320

17. omega-6 fatty acid desaturase, chloroplastic, EC 1.14.19.23
   O2, oxygen [chloroplast] + 2 H+, proton [chloroplast] + 2 Reduced ferredoxin [chloroplast] + [GL0501] MGDG(18:1(9Z)/16:1(7Z)), prokaryotic [chloroplastMembrane] + 91.6688 prot_G01000 [chloroplast] -> 2 H2O, water [chloroplast] + 2 Oxidized ferredoxin [chloroplast] + [GL0501] MGDG(18:1(9Z)/16:2(7Z,10Z)), prokaryotic [chloroplastMembrane]
   Genes: ATShahdara_4G37920

18. omega-6 fatty acid desaturase, chloroplastic, EC 1.14.19.23
   O2, oxygen [chloroplast] + 2 H+, proton [chloroplast] + 2 Reduced ferredoxin [chloroplast] + [GL0501] MGDG(18:1(9Z)/16:2(7Z,10Z)), prokaryotic [chloroplastMembrane] + 91.6688 prot_G01000 [chloroplast] -> 2 H2O, water [chloroplast] + 2 Oxidized ferredoxin [chloroplast] + [GL0501] MGDG(18:2(9Z,12Z)/16:2(7Z,10Z)), prokaryotic [chloroplastMembrane]
   Genes: ATShahdara_4G37920

19. omega-6 fatty acid desaturase, chloroplastic, EC 1.14.19.23
   O2, oxygen [chloroplast] + 2 H+, proton [chloroplast] + 2 Reduced ferredoxin [chloroplast] + [GL0501] DGDG(18:1(9Z)/16:0), prokaryotic [chloroplastMembrane] + 91.6688 prot_G01000 [chloroplast] -> 2 H2O, water [chloroplast] + 2 Oxidized ferredoxin [chloroplast] + [GL0501] DGDG(18:2(9Z,12Z)/16:0), prokaryotic [chloroplastMembrane]
   Genes: ATShahdara_4G37920

20. sn-2 acyl-lipid omega-3 desaturase, chloroplastic, EC 1.14.19.35
   O2, oxygen [chloroplast] + 2 H+, proton [chloroplast] + 2 Reduced ferredoxin [chloroplast] + [GL0501] DGDG(18:2(9Z,12Z)/16:0), prokaryotic [chloroplastMembrane] + 70.4346 prot_G00901 [chloroplast] -> 2 H2O, water [chloroplast] + 2 Oxidized ferredoxin [chloroplast] + [GL0501] DGDG(18:3(9Z,12Z,15Z)/16:0), prokaryotic [chloroplastMembrane]
   Genes: ATShahdara_3G22600

21. sn-2 acyl-lipid omega-3 desaturase, chloroplastic, EC 1.14.19.35
   O2, oxygen [chloroplast] + 2 H+, proton [chloroplast] + 2 Reduced ferredoxin [chloroplast] + [GL0501] DGDG(18:2(9Z,12Z)/16:0), prokaryotic [chloroplastMembrane] + 69.0637 prot_G01386 [chloroplast] -> 2 H2O, water [chloroplast] + 2 Oxidized ferredoxin [chloroplast] + [GL0501] DGDG(18:3(9Z,12Z,15Z)/16:0), prokaryotic [chloroplastMembrane]
   Genes: ATShahdara_5G14320

22. omega-6 fatty acid desaturase, chloroplastic, EC 1.14.19.23
   O2, oxygen [chloroplast] + 2 H+, proton [chloroplast] + 2 Reduced ferredoxin [chloroplast] + [GL0501] DGDG(18:1(9Z)/16:2(7Z,10Z)), prokaryotic [chloroplastMembrane] + 91.6688 prot_G01000 [chloroplast] -> 2 H2O, water [chloroplast] + 2 Oxidized ferredoxin [chloroplast] + [GL0501] DGDG(18:2(9Z,12Z)/16:2(7Z,10Z)), prokaryotic [chloroplastMembrane]
   Genes: ATShahdara_4G37920

23. sn-2 acyl-lipid omega-3 desaturase, chloroplastic, EC 1.14.19.35
   O2, oxygen [chloroplast] + 2 H+, proton [chloroplast] + 2 Reduced ferredoxin [chloroplast] + [GL0501] DGDG(18:2(9Z,12Z)/16:2(7Z,10Z)), prokaryotic [chloroplastMembrane] + 70.4346 prot_G00901 [chloroplast] -> 2 H2O, water [chloroplast] + 2 Oxidized ferredoxin [chloroplast] + [GL0501] DGDG(18:3(9Z,12Z,15Z)/16:2(7Z,10Z)), prokaryotic [chloroplastMembrane]
   Genes: ATShahdara_3G22600

24. sn-2 acyl-lipid omega-3 desaturase, chloroplastic, EC 1.14.19.35
   O2, oxygen [chloroplast] + 2 H+, proton [chloroplast] + 2 Reduced ferredoxin [chloroplast] + [GL0501] DGDG(18:2(9Z,12Z)/16:2(7Z,10Z)), prokaryotic [chloroplastMembrane] + 69.0637 prot_G01386 [chloroplast] -> 2 H2O, water [chloroplast] + 2 Oxidized ferredoxin [chloroplast] + [GL0501] DGDG(18:3(9Z,12Z,15Z)/16:2(7Z,10Z)), prokaryotic [chloroplastMembrane]
   Genes: ATShahdara_5G14320

25. omega-6 fatty acid desaturase, chloroplastic, EC 1.14.19.23
   O2, oxygen [chloroplast] + 2 H+, proton [chloroplast] + 2 Reduced ferredoxin [chloroplast] + [GL0501] MGDG(16:1(7Z)/16:2(7Z,10Z)) [chloroplastMembrane] + 91.6688 prot_G01000 [chloroplast] -> 2 H2O, water [chloroplast] + 2 Oxidized ferredoxin [chloroplast] + [GL0501] MGDG(16:2(7Z,10Z)/16:2(7Z,10Z)) [chloroplastMembrane]
   Genes: ATShahdara_4G37920

26. sn-2 acyl-lipid omega-3 desaturase, chloroplastic, EC 1.14.19.35
   O2, oxygen [chloroplast] + 2 H+, proton [chloroplast] + 2 Reduced ferredoxin [chloroplast] + [GL0501] MGDG(16:2(7Z,10Z)/16:2(7Z,10Z)) [chloroplastMembrane] + 70.4346 prot_G00901 [chloroplast] -> 2 H2O, water [chloroplast] + 2 Oxidized ferredoxin [chloroplast] + [GL0501] MGDG(16:2(7Z,10Z)/16:3(7Z,10Z,13Z)) [chloroplastMembrane]
   Genes: ATShahdara_3G22600

27. sn-2 acyl-lipid omega-3 desaturase, chloroplastic, EC 1.14.19.35
   O2, oxygen [chloroplast] + 2 H+, proton [chloroplast] + 2 Reduced ferredoxin [chloroplast] + [GL0501] MGDG(16:2(7Z,10Z)/16:2(7Z,10Z)) [chloroplastMembrane] + 69.0637 prot_G01386 [chloroplast] -> 2 H2O, water [chloroplast] + 2 Oxidized ferredoxin [chloroplast] + [GL0501] MGDG(16:2(7Z,10Z)/16:3(7Z,10Z,13Z)) [chloroplastMembrane]
   Genes: ATShahdara_5G14320

28. omega-6 fatty acid desaturase, chloroplastic, EC 1.14.19.23
   O2, oxygen [chloroplast] + 2 H+, proton [chloroplast] + 2 Reduced ferredoxin [chloroplast] + [GL0501] MGDG(16:0/16:1(7Z)) [chloroplastMembrane] + 91.6688 prot_G01000 [chloroplast] -> 2 H2O, water [chloroplast] + 2 Oxidized ferredoxin [chloroplast] + [GL0501] MGDG(16:0/16:2(7Z,10Z)) [chloroplastMembrane]
   Genes: ATShahdara_4G37920

29. sn-2 acyl-lipid omega-3 desaturase, chloroplastic, EC 1.14.19.35
   O2, oxygen [chloroplast] + 2 H+, proton [chloroplast] + 2 Reduced ferredoxin [chloroplast] + [GL0501] MGDG(16:0/16:2(7Z,10Z)) [chloroplastMembrane] + 70.4346 prot_G00901 [chloroplast] -> 2 H2O, water [chloroplast] + 2 Oxidized ferredoxin [chloroplast] + [GL0501] MGDG(16:0/16:3(7Z,10Z,13Z)) [chloroplastMembrane]
   Genes: ATShahdara_3G22600

30. sn-2 acyl-lipid omega-3 desaturase, chloroplastic, EC 1.14.19.35
   O2, oxygen [chloroplast] + 2 H+, proton [chloroplast] + 2 Reduced ferredoxin [chloroplast] + [GL0501] MGDG(16:0/16:2(7Z,10Z)) [chloroplastMembrane] + 69.0637 prot_G01386 [chloroplast] -> 2 H2O, water [chloroplast] + 2 Oxidized ferredoxin [chloroplast] + [GL0501] MGDG(16:0/16:3(7Z,10Z,13Z)) [chloroplastMembrane]
   Genes: ATShahdara_5G14320

31. omega-6 fatty acid desaturase, chloroplastic, EC 1.14.19.23
   O2, oxygen [chloroplast] + 2 H+, proton [chloroplast] + 2 Reduced ferredoxin [chloroplast] + [GL0501] DGDG(16:1(7Z)/16:1(7Z)) [chloroplastMembrane] + 91.6688 prot_G01000 [chloroplast] -> 2 H2O, water [chloroplast] + 2 Oxidized ferredoxin [chloroplast] + [GL0501] DGDG(16:1(7Z)_16:2(7Z,10Z)) [chloroplastMembrane]
   Genes: ATShahdara_4G37920

32. omega-6 fatty acid desaturase, chloroplastic, EC 1.14.19.23
   O2, oxygen [chloroplast] + 2 H+, proton [chloroplast] + 2 Reduced ferredoxin [chloroplast] + [GL0501] DGDG(16:1(7Z)_16:2(7Z,10Z)) [chloroplastMembrane] + 91.6688 prot_G01000 [chloroplast] -> 2 H2O, water [chloroplast] + 2 Oxidized ferredoxin [chloroplast] + [GL0501] DGDG(16:2(7Z,10Z)/16:2(7Z,10Z)) [chloroplastMembrane]
   Genes: ATShahdara_4G37920

33. sn-2 acyl-lipid omega-3 desaturase, chloroplastic, EC 1.14.19.35
   O2, oxygen [chloroplast] + 2 H+, proton [chloroplast] + 2 Reduced ferredoxin [chloroplast] + [GL0501] DGDG(16:2(7Z,10Z)/16:2(7Z,10Z)) [chloroplastMembrane] + 70.4346 prot_G00901 [chloroplast] -> 2 H2O, water [chloroplast] + 2 Oxidized ferredoxin [chloroplast] + [GL0501] DGDG(16:2(7Z,10Z)/16:3(7Z,10Z,13Z)) [chloroplastMembrane]
   Genes: ATShahdara_3G22600

34. sn-2 acyl-lipid omega-3 desaturase, chloroplastic, EC 1.14.19.35
   O2, oxygen [chloroplast] + 2 H+, proton [chloroplast] + 2 Reduced ferredoxin [chloroplast] + [GL0501] DGDG(16:2(7Z,10Z)/16:2(7Z,10Z)) [chloroplastMembrane] + 69.0637 prot_G01386 [chloroplast] -> 2 H2O, water [chloroplast] + 2 Oxidized ferredoxin [chloroplast] + [GL0501] DGDG(16:2(7Z,10Z)/16:3(7Z,10Z,13Z)) [chloroplastMembrane]
   Genes: ATShahdara_5G14320

35. sn-2 acyl-lipid omega-3 desaturase, chloroplastic, EC 1.14.19.35
   O2, oxygen [chloroplast] + 2 H+, proton [chloroplast] + 2 Reduced ferredoxin [chloroplast] + [GL0501] DGDG(18:2(9Z,12Z)/16:3(7Z,10Z,13Z)), prokaryotic [chloroplastMembrane] + 70.4346 prot_G00901 [chloroplast] -> 2 H2O, water [chloroplast] + 2 Oxidized ferredoxin [chloroplast] + [GL0501] DGDG(18:3(9Z,12Z,15Z)/16:3(7Z,10Z,13Z)), prokaryotic [chloroplastMembrane]
   Genes: ATShahdara_3G22600

36. sn-2 acyl-lipid omega-3 desaturase, chloroplastic, EC 1.14.19.35
   O2, oxygen [chloroplast] + 2 H+, proton [chloroplast] + 2 Reduced ferredoxin [chloroplast] + [GL0501] DGDG(18:2(9Z,12Z)/16:3(7Z,10Z,13Z)), prokaryotic [chloroplastMembrane] + 69.0637 prot_G01386 [chloroplast] -> 2 H2O, water [chloroplast] + 2 Oxidized ferredoxin [chloroplast] + [GL0501] DGDG(18:3(9Z,12Z,15Z)/16:3(7Z,10Z,13Z)), prokaryotic [chloroplastMembrane]
   Genes: ATShahdara_5G14320

Genes: ATShahdara_3G25060, ATShahdara_4G37920, ATShahdara_3G22600, ATShahdara_5G14320